One subsystem of EMBL GEMs Bacillus massiliogorillae G2, a genome-scale metabolic model of Bacillus massiliogorillae G2: 3 reactions and 4 genes.
The model file names no subsystems; reactions are grouped by the subsystem or pathway that their identifiers have in BiGG, VMH, KEGG or MetaCyc, so a group may be only a fragment of its pathway.

- ATP + CoA + Hexadecanoate (n-C16:0) => AMP + Palmitoyl-CoA (n-C16:0CoA) + Diphosphate in the cytosol. Fatty acid  CoA ligase  hexadecanoate (EC 6.2.1.3), encoded by WP_042345450.1 or WP_042347350.1 or WP_042348476.1 or WP_042349639.1.
- ATP + CoA + Hexadecenoate (n-C16:1) => AMP + Hexadecenoyl-CoA (n-C16:1CoA) + Diphosphate in the cytosol. Fatty acid  CoA ligase  hexadecenoate, encoded by WP_042345450.1 or WP_042347350.1 or WP_042348476.1 or WP_042349639.1.
- ATP + CoA + Octadecenoate (n-C18:1) => AMP + Octadecenoyl-CoA (n-C18:1CoA) + Diphosphate in the cytosol. Fatty acid  CoA ligase  octadecenoate, encoded by WP_042345450.1 or WP_042347350.1 or WP_042348476.1 or WP_042349639.1.

Subsystem: Fatty acid activation